Tryptophan metabolism in Clostridium felsineum
Subsystem of 36839.0 (lanl/friendlyNets), a genome-scale metabolic model of Clostridium felsineum. It holds 3 reactions and 2 genes.
The model file names no subsystems; reactions are grouped by the subsystem or pathway that their identifiers have in BiGG, VMH, KEGG or MetaCyc, so a group may be only a fragment of its pathway.

reaction | equation | compartment | EC | gene rule | PMID
rxn01437_c0: N-Formyl-L-kynurenine amidohydrolase | N-Formylkynurenine + H2O <-> L-Kynurenine + Formate + H+ | cytosol | 3.5.1.9 | WP_077852690.1 | -
rxn02222_c0: Indole-3-acetamide amidohydrolase | Indole-3-acetamide + H2O -> Indoleacetate + NH3 | cytosol | 3.5.1.4 | WP_077851644.1 | -
rxn02989_c0: rxn02989 | 2-Amino-3-carboxymuconate semialdehyde -> H2O + Quinolinate | cytosol | - | - | -